Benzoate degradation in Rickettsia prowazekii str. NMRC Madrid E
Subsystem of Path2Models BMID000000142757, a genome-scale metabolic model of Rickettsia prowazekii str. NMRC Madrid E. It holds 4 reactions and 3 genes.
The model assigns no subsystems; reactions are grouped by the KEGG pathway of their KEGG reaction, so a group may be only a fragment of its pathway. Arrows are two-way because the pipeline did not curate directions.

reaction | equation | compartment | EC | gene rule | PMID
MNXR1863_i: (S)-3-Hydroxybutanoyl-CoA hydro-lyase | H2O + crotonoyl-CoA(4-) <=> (S)-3-hydroxybutanoyl-CoA(4-) | intracellular | 4.2.1.-, 4.2.1.116, 4.2.1.17, 4.2.1.55 | H374_5070 | -
MNXR5688_i: (S)-3-Hydroxybutanoyl-CoA:NADP+ oxidoreductase | H(+) + acetoacetyl-CoA(4-) + NADPH <=> (S)-3-hydroxybutanoyl-CoA(4-) + NADP(+) | intracellular | 1.1.1.157, 1.1.1.35 | H374_5070 | -
MNXR341_i: Acetyl-CoA:acetyl-CoA C-acetyltransferase | CoA + acetoacetyl-CoA(4-) <=> 2 acetyl-CoA(4-) | intracellular | 2.3.1.16, 2.3.1.9 | H374_3110 | -
MNXR4119_i: Protocatechuate:oxygen 3,4-oxidoreductase (decyclizing) | 2 H(+) + 3-carboxy-cis,cis-muconate(3-) <=> 3,4-dihydroxybenzoate + dioxygen | intracellular | 1.13.11.3 | H374_6770 | -

Genes: H374_5070, H374_3110, H374_6770